A KEGG organism pathway
Organism: Campylobacter jejuni subsp. jejuni 00-2538 (Prokaryotes > Bacteria > Campylobacterota > Campylobacter)
Projected from a reference pathway through KEGG orthologs, so not all of it need apply to this organism.

Reaction sequence 1:
Step 1: Phosphoenolpyruvate + D-Erythrose 4-phosphate => 2-Dehydro-3-deoxy-D-arabino-heptonate 7-phosphate. Phosphoenolpyruvate + D-Erythrose 4-phosphate + H2O <=> 2-Dehydro-3-deoxy-D-arabino-heptonate 7-phosphate + Orthophosphate (R01826, EC 2.5.1.54). Catalysed by 3-deoxy-7-phosphoheptulonate synthase: N565_00745.
Step 2: 2-Dehydro-3-deoxy-D-arabino-heptonate 7-phosphate => 3-Dehydroquinate. 2-Dehydro-3-deoxy-D-arabino-heptonate 7-phosphate <=> 3-Dehydroquinate + Orthophosphate (R03083, EC 4.2.3.4). Catalysed by 3-dehydroquinate synthase: N565_01020.
Step 3: 3-Dehydroquinate <=> 3-Dehydroshikimate. 3-Dehydroquinate <=> 3-Dehydroshikimate + H2O (R03084, EC 4.2.1.10). Catalysed by 3-dehydroquinate dehydratase II: N565_01820.
Step 4: 3-Dehydroshikimate <=> Shikimate. Shikimate + NADP+ <=> 3-Dehydroshikimate + NADPH + H+ (R02413, EC 1.1.1.25). Catalysed by shikimate dehydrogenase: N565_00437.
Step 5: Shikimate => Shikimate 3-phosphate. ATP + Shikimate <=> ADP + Shikimate 3-phosphate (R02412, EC 2.7.1.71). Catalysed by shikimate kinase: N565_00420.
Step 6: Shikimate 3-phosphate <=> 5-O-(1-Carboxyvinyl)-3-phosphoshikimate. Phosphoenolpyruvate + Shikimate 3-phosphate <=> Orthophosphate + 5-O-(1-Carboxyvinyl)-3-phosphoshikimate (R03460, EC 2.5.1.19). Catalysed by 3-phosphoshikimate 1-carboxyvinyltransferase: N565_00907.
Step 7: 5-O-(1-Carboxyvinyl)-3-phosphoshikimate => Chorismate. 5-O-(1-Carboxyvinyl)-3-phosphoshikimate <=> Chorismate + Orthophosphate (R01714, EC 4.2.3.5). Catalysed by chorismate synthase: N565_01659.

Reaction sequence 2:
Step 1: Chorismate => Anthranilate. Chorismate + Ammonia <=> Anthranilate + Pyruvate + H2O (R00985, EC 4.1.3.27). Catalysed by anthranilate synthase component I: N565_00379; anthranilate synthase/phosphoribosyltransferase: N565_00380. Alternatively: Chorismate + L-Glutamine <=> Anthranilate + Pyruvate + L-Glutamate (R00986, EC 4.1.3.27). Catalysed by anthranilate synthase component I: N565_00379; anthranilate synthase/phosphoribosyltransferase: N565_00380.
Step 2: Anthranilate <=> N-(5-Phospho-D-ribosyl)anthranilate. N-(5-Phospho-D-ribosyl)anthranilate + Diphosphate <=> Anthranilate + 5-Phospho-alpha-D-ribose 1-diphosphate (R01073, EC 2.4.2.18). Catalysed by anthranilate synthase/phosphoribosyltransferase: N565_00380.
Step 3: N-(5-Phospho-D-ribosyl)anthranilate <=> 1-(2-Carboxyphenylamino)-1-deoxy-D-ribulose 5-phosphate (R03509, EC 5.3.1.24). Catalysed by phosphoribosylanthranilate isomerase: N565_00381.
Step 4: 1-(2-Carboxyphenylamino)-1-deoxy-D-ribulose 5-phosphate <=> Indoleglycerol phosphate. 1-(2-Carboxyphenylamino)-1-deoxy-D-ribulose 5-phosphate <=> Indoleglycerol phosphate + CO2 + H2O (R03508, EC 4.1.1.48). Catalysed by indole-3-glycerol phosphate synthase: N565_00533.
Step 5: Indoleglycerol phosphate <=> L-Tryptophan. L-Serine + Indoleglycerol phosphate <=> L-Tryptophan + D-Glyceraldehyde 3-phosphate + H2O (R02722, EC 4.2.1.20). Catalysed by tryptophan synthase alpha chain: N565_00383; tryptophan synthase beta chain: N565_00382.

Reaction sequence 3:
Step 1: Chorismate <=> Prephenate (R01715, EC 5.4.99.5). Catalysed by chorismate mutase / prephenate dehydratase: N565_00351.
Step 2: Prephenate <=> 3-(4-Hydroxyphenyl)pyruvate. Prephenate + NAD+ <=> 3-(4-Hydroxyphenyl)pyruvate + CO2 + NADH + H+ (R01728, EC 1.3.1.12). Catalysed by prephenate dehydrogenase: N565_00122.
Step 3: 3-(4-Hydroxyphenyl)pyruvate <=> L-Tyrosine. L-Tyrosine + 2-Oxoglutarate <=> 3-(4-Hydroxyphenyl)pyruvate + L-Glutamate (R00734, EC 2.6.1.1, 2.6.1.9). Catalysed by aspartate aminotransferase: N565_00785; histidinol-phosphate aminotransferase: N565_00352, N565_02460.

Further reactions:
* Prephenate => Phenylpyruvate. Prephenate <=> Phenylpyruvate + H2O + CO2 (R01373, EC 4.2.1.51). Catalysed by chorismate mutase / prephenate dehydratase: N565_00351.
* Phenylpyruvate <=> L-Phenylalanine. L-Phenylalanine + 2-Oxoglutarate <=> Phenylpyruvate + L-Glutamate (R00694, EC 2.6.1.1, 2.6.1.9). Catalysed by aspartate aminotransferase: N565_00785; histidinol-phosphate aminotransferase: N565_00352, N565_02460.
* L-Arogenate => L-Phenylalanine. L-Arogenate <=> L-Phenylalanine + H2O + CO2 (R00691, EC 4.2.1.51). Catalysed by chorismate mutase / prephenate dehydratase: N565_00351.
* Indoleglycerol phosphate <=> Indole. Indoleglycerol phosphate <=> Indole + D-Glyceraldehyde 3-phosphate (R02340, EC 4.2.1.20). Catalysed by tryptophan synthase alpha chain: N565_00383; tryptophan synthase beta chain: N565_00382.
* Indole => L-Tryptophan. L-Serine + Indole <=> L-Tryptophan + H2O (R00674, EC 4.2.1.20). Catalysed by tryptophan synthase alpha chain: N565_00383; tryptophan synthase beta chain: N565_00382.

The pathway described above: Phenylalanine, tyrosine and tryptophan biosynthesis - Campylobacter jejuni subsp. jejuni 00-2538
KEGG pathway cjeu00400
Class: Metabolism > Amino acid metabolism

Modules complete in this genome:
* Shikimate pathway, phosphoenolpyruvate + erythrose-4P => chorismate (M00022)
* Tryptophan biosynthesis, chorismate => tryptophan (M00023)
